One subsystem of Andres (Talon-Jost/SynCom), a genome-scale metabolic model of an organism or community that the file does not name: 8 reactions and 2 genes.

1. ATP:D-glucose 6-phosphotransferase, EC 2.7.1.1, 2.7.1.2
   D-Glucose + ATP => H+ + ADP + D-glucose-6-phosphate  (cytosol)
   Genes: gnl_DSMZ_unitig_0_quiver_consensus_5282915_5281983

2. alpha-D-Glucose 1-phosphate 1,6-phosphomutase, EC 5.4.2.2, 2.7.5.1
   Glucose-1-phosphate <=> D-glucose-6-phosphate  (cytosol)
   Genes: gnl_DSMZ_unitig_0_quiver_consensus_6865532_6866815

3. D-Ribose 1,5-phosphomutase, EC 5.4.2.2, 2.7.5.1
   Ribose 1-phosphate <=> ribose-5-phosphate  (cytosol)
   Genes: gnl_DSMZ_unitig_0_quiver_consensus_6865532_6866815

4. ATP:beta-D-glucose 6-phosphotransferase, EC 2.7.1.1, 2.7.1.2
   beta-D-Glucose + ATP => H+ + ADP + beta-D-Glucose 6-phosphate  (cytosol)
   Genes: gnl_DSMZ_unitig_0_quiver_consensus_5282915_5281983

5. alpha-D-glucose 1,6-phosphomutase, EC 5.4.2.2, 2.7.5.1
   Glucose-1-phosphate <=> beta-D-Glucose 6-phosphate  (cytosol)
   Genes: gnl_DSMZ_unitig_0_quiver_consensus_6865532_6866815

6. alpha-D-Hexose 1-phosphate 1,6-phosphomutase, EC 5.4.2.2, 2.7.5.1
   alpha-D-Hexose 1-phosphate <=> alpha-D-Hexose 6-phosphate  (cytosol)
   Genes: gnl_DSMZ_unitig_0_quiver_consensus_6865532_6866815

7. D-Ribose 1,5-phosphomutase, EC 5.4.2.2, 2.7.5.1
   Ribose 1-phosphate <=> alpha-D-Ribose 5-phosphate  (cytosol)
   Genes: gnl_DSMZ_unitig_0_quiver_consensus_6865532_6866815

8. ATP:alpha-D-glucose 6-phosphotransferase, EC 2.7.1.1, 2.7.1.2
   ATP + ALPHA-D-GLUCOSE => H+ + ADP + 6-O-phosphonato-alpha-D-glucopyranose  (cytosol)
   Genes: gnl_DSMZ_unitig_0_quiver_consensus_5282915_5281983

Subsystem: trehalose degradation V